A KEGG organism pathway
Organism: Aggregatibacter actinomycetemcomitans HK1651 (Prokaryotes > Bacteria > other Gammaproteobacteria > Aggregatibacter)
The steps and any description are KEGG's general ones. This genome's genes are matched to them by orthology.

## Genes
- CF65_01747: single-stranded-DNA-specific exonuclease RecJ,putative' [K07462; EC 3.1.-.-]
- CF65_01292: single-strand binding protein, putative [K03111]
- CF65_00003: DNA replication and repair protein RecF,putative' [K03629]
- CF65_01070: DNA repair protein recO, putative [K03584]
- CF65_00790: recombination protein RecR, putative [K06187]
- CF65_01557: recA protein [K03553]
- CF65_00531: DNA polymerase I, putative [K02335; EC 2.7.7.7]
- CF65_02845: Holliday junction DNA helicase RuvA, putative [K03550]
- CF65_02844: Holliday junction DNA helicase RuvB, putative [K03551; EC 5.6.2.4]
- CF65_02846: crossover junction endodeoxyribonuclease RuvC,putative' [K01159; EC 3.1.21.10]
- CF65_02303: ATP-dependent DNA helicase RecG, putative [K03655; EC 5.6.2.4]
- CF65_02266: exodeoxyribonuclease V, beta subunit, putative [K03582; EC 3.1.11.5]
- CF65_02823: exodeoxyribonuclease V, gamma subunit, putative [K03583; EC 3.1.11.5]
- CF65_02265: exodeoxyribonuclease V, alpha subunit, putative [K03581; EC 3.1.11.5]
- CF65_00229: DNA polymerase III, alpha subunit, putative [K02337; EC 2.7.7.7]
- CF65_00002: DNA polymerase III, beta subunit, putative [K02338; EC 2.7.7.7]
- CF65_02501: DNA polymerase III, subunits gamma and tau,putative' [K02343; EC 2.7.7.7]
- CF65_01087: DNA polymerase III, delta subunit, putative [K02340; EC 2.7.7.7]
- CF65_00302: DNA polymerase III, delta prime subunit,putative' [K02341; EC 2.7.7.7]
- CF65_02763: DNA polymerase III, epsilon subunit, putative [K02342; EC 2.7.7.7]
- CF65_01718: DNA polymerase III, chi subunit, putative [K02339; EC 2.7.7.7]
- CF65_02819: DNA polymerase III, psi subunit, putative [K02344; EC 2.7.7.7]
- CF65_01335: primosomal protein N`, putative [K04066; EC 5.6.2.4]
- CF65_01387: primosomal replication protein N, putative [K02686]
- CF65_02872: hypothetical protein [K04067]

The pathway described above: Homologous recombination - Aggregatibacter actinomycetemcomitans HK1651
KEGG pathway aah03440
Class: Genetic Information Processing > Replication and repair

Homologous recombination (HR) is essential for the accurate repair of DNA double-strand breaks (DSBs), potentially lethal lesions. HR takes place in the late S-G2 phase of the cell cycle and involves the generation of a single-stranded region of DNA, followed by strand invasion, formation of a Holliday junction, DNA synthesis using the intact strand as a template, branch migration and resolution. It is investigated that RecA/Rad51 family proteins play a central role. The breast cancer susceptibility protein Brca2 and the RecQ helicase BLM (Bloom syndrome mutated) are tumor suppressors that maintain genome integrity, at least in part, through HR.
